Mus musculus (SchroederLabWSU/ecMMU1868-TPS): Heme synthesis
Organism: Mus musculus
21 reactions and 10 genes.

reaction | equation | compartment | EC | gene rule | PMID
BILIRED2_EXP_1: Nadh biliverdin reductase | Biliverdin + H+ + NADH + 1.35457 prot_A0A0U1RPU7 → Bilirubin + NAD+ | cytoplasm | 1.3.1.24 | Blvrb | -
BILIRED2_EXP_2: Nadh biliverdin reductase | Biliverdin + H+ + NADH + 0.373029 prot_A2ASB7 → Bilirubin + NAD+ | cytoplasm | 1.3.1.24 | Blvra | -
FE3R2e_1: Fe3+ Reduction (Ascorbate) | L-Ascorbate [extracellular] + 2 Iron (Fe3+) [extracellular] + 36.7847 prot_B2RVP1 [cytoplasm] → Dehydroascorbide [extracellular] + 2 Iron (Fe2+) [extracellular] + H+ [extracellular] | several | - | Cybrd1 | -
5AOPtm: 5 Aminolevulinate mitochondrial transport | 5-Amino-4-Oxopentanoate [cytoplasm] → 5-Amino-4-Oxopentanoate [mitochondrion] | several | - | - | -
5AOPtm_REV: 5 Aminolevulinate mitochondrial transport (reversible) | 5-Amino-4-Oxopentanoate [mitochondrion] → 5-Amino-4-Oxopentanoate [cytoplasm] | several | - | - | -
PPBNGS: Porphobilinogen synthase | 2 5-Amino-4-Oxopentanoate + 0.378175 prot_O89061 → 2 H2O + H+ + Porphobilinogen | cytoplasm | 4.2.1.24 | Alad | -
HMBS: Hydroxymethylbilane synthase | H2O + 4 Porphobilinogen + 57.2763 prot_A0A1L1SU93 → Hydroxymethylbilane + 4 Ammonium | cytoplasm | 2.5.1.61, 4.3.1.8 | Hmbs | -
HMR_4771_REV: HMR 4771 (reversible) | Hydroxymethylbilane + 0.910841 prot_standard → Uroporphyrinogeni + H2O | cytoplasm | - | - | -
HMR_4771: HMR 4771 | Uroporphyrinogeni + H2O + 0.910841 prot_standard → Hydroxymethylbilane | cytoplasm | - | - | -
UPP3S: Uroporphyrinogen-III synthase | Hydroxymethylbilane + 39.0313 prot_A0A1B0GR97 → H2O + Uroporphyrinogen Iii | cytoplasm | 4.2.1.75 | Uros | -
RE3637C | 0.910841 prot_standard + Uroporphyrinogen Iii → Uroporphyrin I | cytoplasm | - | - | -
UPPDC1: Uroporphyrinogen decarboxylase (uroporphyrinogen III) | 4 H+ + 1167.03 prot_A0A0A0MQG7 + Uroporphyrinogen Iii → 4 CO2 + Coproporphyrinogen Iii | cytoplasm | 4.1.1.37 | Urod | -
CPPPGO: Coproporphyrinogen oxidase (O2 required) | Coproporphyrinogen Iii + 2 H+ + Oxygen + 812.337 prot_P36552 → 2 CO2 + 2 H2O + Protoporphyrinogen Ix | cytoplasm | 1.3.3.3 | Cpox | -
PPPG9tm: Protoporphyrinogen IX mitochondrial transport | Protoporphyrinogen Ix [cytoplasm] → Protoporphyrinogen Ix [mitochondrion] | several | - | - | -
PPPG9tm_REV: Protoporphyrinogen IX mitochondrial transport (reversible) | Protoporphyrinogen Ix [mitochondrion] → Protoporphyrinogen Ix [cytoplasm] | several | - | - | -
PPPGO: Protoporphyrinogen oxidase (aerobic) | 1.5 Oxygen + Protoporphyrinogen Ix + 0.910841 prot_standard → 3 H2O + Protoporphyrin | cytoplasm | 1.3.3.4 | - | -
FCLT: Ferrochelatase | Iron (Fe2+) + Protoporphyrin + 0.910841 prot_standard → 2 H+ + Protoheme | cytoplasm | 4.99.1.1 | - | -
PPPGO2_1: Protoporphyrinogen oxidase (aerobic) | 3 Oxygen + Protoporphyrinogen Ix + 43.8181 prot_O55241 → 3 Hydrogen Peroxide + Protoporphyrin | cytoplasm | - | Ppox | -
PPPGOm: Protoporphyrinogen oxidase  mitochondrial | 3 Oxygen [mitochondrion] + 2 Protoporphyrinogen Ix [mitochondrion] + 43.8181 prot_O55241 [cytoplasm] → 6 H2O [mitochondrion] + 2 Protoporphyrin [mitochondrion] | several | 1.3.3.4 | Ppox | -
FCLTm: Ferrochelatase  mitochondrial | Iron (Fe2+) [mitochondrion] + Protoporphyrin [mitochondrion] + 107.768 prot_A0A494B9Y8 [cytoplasm] → 2 H+ [mitochondrion] + Protoheme [mitochondrion] | several | 4.99.1.1 | Fech | -
HMR_4772: Uroporphyrinogen Decarboxylase | Uroporphyrinogeni + 4 H+ + 0.389046 prot_A0A0A0MQG7 → 4 CO2 + Coproporphyrinogen I | cytoplasm | - | Urod | -